Polycyclic aromatic hydrocarbon degradation in Secundilactobacillus paracollinoides
Subsystem of Lactobacillus paracollinoides strain TMW 1.1995 (Tjmoutinho/Lactobacillus), a genome-scale metabolic model of Secundilactobacillus paracollinoides. It holds 3 reactions and 2 genes.
The model file names no subsystems; reactions are grouped by the subsystem or pathway that their identifiers have in BiGG, VMH, KEGG or MetaCyc, so a group may be only a fragment of its pathway.

1. rxn03921 (rxn03921_c), EC 1.2.1.-
   H2O + NAD + 1-Hydroxy-2-naphthaldehyde ⇌ NADH + 2 H+ + 1-Hydroxy-2-naphthoate  (cytosol)
   Genes: 240427_._21_._peg_._1811

2. rxn07609 (rxn07609_c), EC 3.7.1.-
   H2O + 2-Hydroxy-6-oxo-6-(2-carboxyphenyl)-hexa-2,4-dienoate ⇌ H+ + Oxopent-4-enoate + Phthalate  (cytosol)
   Genes: 240427_._21_._peg_._1736

3. 2-formylbenzoate:NAD+ oxidoreductase (rxn03915_c), EC 1.2.1.78
   H2O + NAD + o-Formylbenzoic acid ⇌ NADH + 2 H+ + Phthalate  (cytosol)
   Genes: 240427_._21_._peg_._1811